Organism: Saccharomyces cerevisiae
Category: Metabolite Pathway / Metabolic

## Description
The biosynthesis of cardiolipin (CL) begins in the endoplasmic reticulum. Glycerone phosphate interacts with an NADPH resulting in the release of NADP and glycerol 3-phosphate. Glycerol 3-phosphate reacts with glycerol-3-phosphate O-acyltransferase resulting in the release of 1-acyl-sn-glycerol 3-phosphate (lysophosphatidic acid or LysoPA). The resulting compound reacts with an acyl-CoA via lysophosphatidate acyltransferase, resulting in the release of a phosphatidic acid (PA or 1,2-diacyl-sn-glycerol 3-phosphate). Phosphatidic acid is transported to the mitochondrial outer membrane. Once in, it gets transported into the mitochondrial inner membrane. The phosphatidic acid reacts with cytidine triphosphate through a phosphatidate cytidyltransferase resulting in the release of a CDP-diacylglycerol (CDP-DG). The resulting compound reacts with a glycerol 3-phosphate through a CDP-diacylglycerol-glycerol-3-phosphate 3-phosphatidyltransferase resulting in the release of cytidine monophosphate and phosphatidylglycerophosphate (PGP). PGP reacts with phosphatidylglycerophosphatase GEP4 resulting in the release of phosphatidylglycerol (PG). PG reacts with a CDP-DG through a cardiolipin synthase resulting in the release of CL and cytidine monophosphate. Cardiolipin remodelling begins with the removal of an acyl chain to form 1-monolysocardiolipin (1-MLCL) via the lipase Cld1p. This is followed by the enzyme Taz1p transferring an acyl chain from a phospholipid (e.g. phosphatidylcholine) to reform cardiolipin.

## Reactions and transport
1. Hydrogen Ion + Glycerone phosphate + NADPH => NADP + Glycerol 3-phosphate
2. (2E)-Hexadecenoyl-CoA + Glycerol 3-phosphate => Coenzyme A + 1-palmitoylglycerol 3-phosphate; catalysed by Glycerol-3-phosphate O-acyltransferase (GPT2, SCT1)
3. Palmityl-CoA + 1-palmitoylglycerol 3-phosphate => Coenzyme A + PA(14:0/14:1(11Z)); catalysed by oleoyl-CoA: lysophosphatidate acyltransferase (LOA1, ALE1, TGL4, SLC1, TGL5)
4. Transport: PA(14:0/14:1(11Z)) [Mitochondrial Outer Membrane] => PA(14:0/14:1(11Z)) [Inner Membrane]; transporter: Ups1/Mdm35p heterodimer (UPS1, MDM35)
5. Transport: PA(14:0/14:1(11Z)) [Endoplasmic Reticulum] => PA(14:0/14:1(11Z)) [Mitochondrial Outer Membrane]; transporter: ERMES COMPLEX (MMM1, MDM12, MDM10, MDM34)
6. PA(14:0/14:1(11Z)) + Cytidine triphosphate + Hydrogen Ion => CDP-DG(14:0/14:1(11Z)) + Pyrophosphate; catalysed by Phosphatidate cytidylyltransferase (CDS1, TAM41); EC 2.7.7.41
7. CDP-DG(14:0/14:1(11Z)) + Glycerol 3-phosphate => Cytidine monophosphate + PGP(16:0/16:0) + Hydrogen Ion; catalysed by CDP-diacylglycerol--glycerol-3-phosphate 3-phosphatidyltransferase (PGS1); EC 2.7.8.5
8. Water + PGP(16:0/16:0) => PG(16:0/16:0) + Phosphate; catalysed by Phosphatidylglycerophosphatase GEP4, mitochondrial (GEP4); EC 3.1.3.27
9. PG(16:0/16:0) + CDP-DG(16:0/28:1(11Z)) => Cytidine monophosphate + Hydrogen Ion + CL(14:0/14:1(11Z)/16:0/28:1(11Z)); catalysed by Cardiolipin synthase (CMP-forming) (CRD1); EC 2.7.8.41
10. CL(14:0/14:1(11Z)/16:0/28:1(11Z)) => CL(14:0/14:1(11Z)/16:0/28:1(11Z)) (the change is not specified)
11. CL(14:0/14:1(11Z)/16:0/28:1(11Z)) => 1-MLCL(0:0/16:0/16:0/16:0); catalysed by lipase Cldp1 (CENPK1137D_3078)
12. 1-MLCL(0:0/16:0/16:0/16:0) => 2-MLCL(16:0/16:0/16:0/0:0)
13. 2-MLCL(16:0/16:0/16:0/0:0) => 2-MLCL(16:0/16:0/16:0/0:0) (the change is not specified)
14. 2-MLCL(16:0/16:0/16:0/0:0) => CL(14:0/14:1(11Z)/16:0/28:1(11Z)); catalysed by transacylase Taz1p (CENPK1137D_1833)

## Proteins
Glycerol-3-phosphate O-acyltransferase 2 (GPT2, P36148); Glycerol-3-phosphate O-acyltransferase 1 (SCT1, P32784); acyl-CoA:lyso-phospholipid acyltransferase (ALE1, Q08548); Probable 1-acyl-sn-glycerol-3-phosphate acyltransferase (SLC1, P33333); Lipase 4 (TGL4, P36165); Lysophosphatidic acid:oleoyl-CoA acyltransferase 1 (LOA1, Q06508); Lipase 5 (TGL5, Q12043); CDP-diacylglycerol--glycerol-3-phosphate 3-phosphatidyltransferase (PGS1, P25578); Phosphatidate cytidylyltransferase, mitochondrial (TAM41, P53230); Phosphatidylglycerophosphatase GEP4, mitochondrial (GEP4, P38812); Protein UPS1, mitochondrial (UPS1, Q05776); Mitochondrial distribution and morphology protein 34 (MDM34, P53083); Phosphatidate cytidylyltransferase (CDS1, P38221); Mitochondrial distribution and morphology protein 35 (MDM35, O60200); Maintenance of mitochondrial morphology protein 1 (MMM1, P41800); Mitochondrial distribution and morphology protein 10 (MDM10, P18409); Mitochondrial distribution and morphology protein 12 (MDM12, Q92328); Cardiolipin synthase (CMP-forming) (CRD1, Q07560); lipase Cldp1 (CENPK1137D_3078, N1P9W4); transacylase Taz1p (CENPK1137D_1833, N1NWI7)

## Metabolites
(2E)-Hexadecenoyl-CoA; 1-MLCL(0:0/16:0/16:0/16:0); 1-palmitoylglycerol 3-phosphate; 2-MLCL(16:0/16:0/16:0/0:0); CDP-DG(14:0/14:1(11Z)); CDP-DG(16:0/28:1(11Z)); CL(14:0/14:1(11Z)/16:0/28:1(11Z)); Coenzyme A; Cytidine monophosphate; Cytidine triphosphate; Glycerol 3-phosphate; Glycerone phosphate; Hydrogen Ion; NADP; NADPH; PA(14:0/14:1(11Z)); PG(16:0/16:0); PGP(16:0/16:0); Palmityl-CoA; Phosphate; Pyrophosphate; Water

## References
PMID 8196651, PMID 7961476, PMID 15210723, PMID 7476212, PMID 8789261, PMID 9169874, PMID 11544256, PMID 8196765, PMID 24374639, PMID 7608137, PMID 1332308, PMID 8972579, PMID 8203164

Pathway: Cardiolipin Biosynthesis CL(14:0/14:1(11Z)/16:0/28:1(11Z)) (SMP0007496, PW008354)